One subsystem of . (ModelSEED/MicrobiomeNotebooks), a genome-scale metabolic model of Alistipes finegoldii DSM 17242: 15 reactions and 10 genes.
The model file names no subsystems; reactions are grouped by the subsystem or pathway that their identifiers have in BiGG, VMH, KEGG or MetaCyc, so a group may be only a fragment of its pathway.

1. N-Succinyl-LL-2,6-diaminoheptanedioate amidohydrolase, EC 3.5.1.18
   H2O + N-Succinyl-L-2,6-diaminopimelate <=> Succinate + LL-2,6-Diaminopimelate  (cytosol)
   Genes: LHJMMB_15440

2. LL-2,6-Diaminoheptanedioate 2-epimerase, EC 5.1.1.7
   LL-2,6-Diaminopimelate <=> meso-2,6-Diaminopimelate  (cytosol)
   Genes: LHJMMB_09725

3. UDP-N-acetylmuramoyl-L-alanyl-D-glutamate:(L)-meso-2,6-diaminoheptanedioate gamma-ligase (ADP-forming), EC 6.3.2.13
   ATP + meso-2,6-Diaminopimelate + UDP-N-acetylmuramoyl-L-alanyl-D-glutamate => ADP + Phosphate + H+ + UDP-N-acetylmuramoyl-L-alanyl-D-gamma-glutamyl-meso-2-6-diaminopimelate  (cytosol)
   Genes: LHJMMB_07140

4. UDP-N-acetylmuramoyl-L-alanyl-D-glutamyl-meso-2,6-diaminoheptanedioate:D-alanyl-D-alanine ligase(ADP-forming), EC 6.3.2.10, 6.3.2.15
   ATP + Ala-Ala + UDP-N-acetylmuramoyl-L-alanyl-D-gamma-glutamyl-meso-2-6-diaminopimelate => ADP + Phosphate + H+ + UDP-N-acetylmuramoyl-L-alanyl-D-glutamyl-6-carboxy-L-lysyl-D-alanyl- D-alanine  (cytosol)
   Genes: LHJMMB_01620 or LHJMMB_11720

5. meso-2,6-diaminoheptanedioate carboxy-lyase (L-lysine-forming), EC 4.1.1.20
   H+ + meso-2,6-Diaminopimelate => CO2 + L-Lysine  (cytosol)
   Genes: LHJMMB_15855

6. LL-2,6-diaminoheptanedioate:2-oxoglutarate aminotransferase, EC 2.6.1.83
   2-Oxoglutarate + LL-2,6-Diaminopimelate => H2O + L-Glutamate + H+ + tetrahydrodipicolinate  (cytosol)
   Genes: LHJMMB_15220

7. Acetyl-L,L-diaminopimelate aminotransferase, EC 2.6.1.-
   L-2-Acetamido-6-oxopimelate + L-Glutamate => N-acetyl-LL-2,6-diaminopimelate + 2-Oxoglutarate  (cytosol)

8. N6-Acetyl-LL-2,6-diaminoheptanedioate amidohydrolase, EC 3.5.1.47
   H2O + N-acetyl-LL-2,6-diaminopimelate => Acetate + LL-2,6-Diaminopimelate  (cytosol)

9. Succinyl-CoA:2,3,4,5-tetrahydropyridine-2,6-dicarboxylate N-succinyltransferase, EC 2.3.1.117
   H2O + Succinyl-CoA + tetrahydrodipicolinate => CoA + N-Succinyl-L-2-amino-6-oxopimelate  (cytosol)
   Genes: LHJMMB_04485

10. 2,3,4,5-Tetrahydrodipicolinate:NADP+ oxidoreductase, EC 1.3.1.26
   NADP + tetrahydrodipicolinate <=> NADPH + H+ + Dihydrodipicolinate  (cytosol)
   Genes: LHJMMB_16425

11. 2,3,4,5-tetrahydrodipicolinate:NADP+ 4-oxidoreductase
   H2O + NADP + tetrahydrodipicolinate <=> NADPH + H+ + (2S,4S)-4-Hydroxy-2,3,4,5-tetrahydrodipicolinate  (cytosol)
   Genes: LHJMMB_16425

12. 2,3,4,5-tetrahydrodipicolinate:NAD+ 4-oxidoreductase, EC 1.17.1.8
   H2O + NAD + tetrahydrodipicolinate <=> NADH + H+ + (2S,4S)-4-Hydroxy-2,3,4,5-tetrahydrodipicolinate  (cytosol)
   Genes: LHJMMB_16425

13. Acetyl-CoA:L-2,3,4,5-tetrahydrodipicolinate N2-acetyltransferase, EC 2.3.1.89
   H2O + Acetyl-CoA + tetrahydrodipicolinate => CoA + L-2-Acetamido-6-oxopimelate  (cytosol)

14. L-aspartate-4-semialdehyde hydro-lyase [adding pyruvate and cyclizing; (2S,4S)-4-hydroxy-2,3,4,5-tetrahydrodipicolinate-forming], EC 4.3.3.7
   Pyruvate + L-Aspartate4-semialdehyde => H2O + H+ + (2S,4S)-4-Hydroxy-2,3,4,5-tetrahydrodipicolinate  (cytosol)
   Genes: LHJMMB_14420

15. rxn03012, EC 3.5.99.-
   L-2-Amino-6-oxopimelate => H2O + H+ + tetrahydrodipicolinate  (cytosol)

Subsystem: Lysine biosynthesis